Fatty acid activation (endoplasmic reticular) in Homo sapiens
Subsystem of blankName (saracardoso/Metabolic_Models), a genome-scale metabolic model of Homo sapiens. It holds 55 reactions and 11 genes.

- AMP + lauroyl-CoA + PPi => ATP + CoA + lauric acid in the endoplasmic reticulum. MAR02942 (EC 6.2.1.3), encoded by ACSL4 or ACSBG1 or ACSL3 or ACSBG2 or SLC27A2 or ACSL1 or ACSL6 or ACSL5 or MEIKIN. Closed in the default model.
- AMP + PPi + tridecanoyl-CoA => ATP + CoA + tridecylic acid in the endoplasmic reticulum. MAR02943 (EC 6.2.1.3), encoded by ACSL4 or ACSBG1 or ACSL3 or ACSBG2 or SLC27A2 or ACSL1 or ACSL6 or ACSL5 or MEIKIN. Closed in the default model.
- AMP + myristoyl-CoA + PPi => ATP + CoA + myristic acid in the endoplasmic reticulum. MAR02944 (EC 6.2.1.3), encoded by ACSL4 or ACSBG1 or ACSL3 or ACSBG2 or SLC27A2 or ACSL1 or ACSL6 or ACSL5 or MEIKIN. Closed in the default model.
- 5-tetradecenoyl-CoA + AMP + PPi => ATP + CoA + physeteric acid in the endoplasmic reticulum. MAR02945 (EC 6.2.1.3), encoded by ACSL4 or ACSBG1 or ACSL3 or ACSBG2 or SLC27A2 or ACSL1 or ACSL6 or ACSL5 or MEIKIN. Closed in the default model.
- (9E)-tetradecenoic acid + ATP + CoA => (9E)-tetradecenoyl-CoA + AMP + PPi in the endoplasmic reticulum. MAR02946 (EC 6.2.1.3), encoded by ACSL4 or ACSBG1 or ACSL3 or ACSBG2 or SLC27A2 or ACSL1 or ACSL6 or ACSL5 or MEIKIN. Closed in the default model.
- (7Z)-tetradecenoic acid + ATP + CoA => (7Z)-tetradecenoyl-CoA + AMP + PPi in the endoplasmic reticulum. MAR02947 (EC 6.2.1.3), encoded by ACSL4 or ACSBG1 or ACSL3 or ACSBG2 or SLC27A2 or ACSL1 or ACSL6 or ACSL5 or MEIKIN. Closed in the default model.
- AMP + pentadecanoyl-CoA + PPi => ATP + CoA + pentadecylic acid in the endoplasmic reticulum. MAR02948 (EC 6.2.1.3), encoded by ACSL4 or ACSBG1 or ACSL3 or ACSBG2 or SLC27A2 or ACSL1 or ACSL6 or ACSL5 or MEIKIN. Closed in the default model.
- AMP + palmitoyl-CoA + PPi => ATP + CoA + palmitate in the endoplasmic reticulum. MAR02949 (EC 6.2.1.3), encoded by ACSL4 or ACSBG1 or ACSL3 or ACSBG2 or SLC27A2 or ACSL1 or ACSL6 or ACSL5 or MEIKIN. PMID 8584017, 10548543, 17379924, 17681178, 10548543. Closed in the default model.
- 7-hexadecenoyl-CoA + AMP + PPi => 7-palmitoleic acid + ATP + CoA in the endoplasmic reticulum. MAR02951 (EC 6.2.1.3), encoded by ACSL4 or ACSBG1 or ACSL3 or ACSBG2 or SLC27A2 or ACSL1 or ACSL6 or ACSL5 or MEIKIN. Closed in the default model.
- AMP + palmitoleoyl-CoA + PPi => ATP + CoA + palmitolate in the endoplasmic reticulum. MAR02952 (EC 6.2.1.3), encoded by ACSL4 or ACSBG1 or ACSL3 or ACSBG2 or SLC27A2 or ACSL1 or ACSL6 or ACSL5 or MEIKIN. PMID 8584017, 9784915, 10479480. Closed in the default model.
- AMP + heptadecanoyl-CoA + PPi => ATP + CoA + margaric acid in the endoplasmic reticulum. MAR02954 (EC 6.2.1.3), encoded by ACSL4 or ACSBG1 or ACSL3 or ACSBG2 or SLC27A2 or ACSL1 or ACSL6 or ACSL5 or MEIKIN. Closed in the default model.
- (10Z)-heptadecenoic acid + ATP + CoA => (10Z)-heptadecenoyl-CoA + AMP + PPi in the endoplasmic reticulum. MAR02955 (EC 6.2.1.3), encoded by ACSL4 or ACSBG1 or ACSL3 or ACSBG2 or SLC27A2 or ACSL1 or ACSL6 or ACSL5 or MEIKIN. Closed in the default model.
- 9-heptadecenoyl-CoA + AMP + PPi => 9-heptadecylenic acid + ATP + CoA in the endoplasmic reticulum. MAR02956 (EC 6.2.1.3), encoded by ACSL4 or ACSBG1 or ACSL3 or ACSBG2 or SLC27A2 or ACSL1 or ACSL6 or ACSL5 or MEIKIN. Closed in the default model.
- AMP + PPi + stearoyl-CoA => ATP + CoA + stearate in the endoplasmic reticulum. MAR02957 (EC 6.2.1.3), encoded by ACSL4 or ACSBG1 or ACOT2 or ACSL3 or ACSBG2 or SLC27A2 or ACSL1 or ACSL6 or ACOT4 or ACSL5 or MEIKIN. PMID 8584017. Closed in the default model.
- ATP + CoA + oleate => AMP + oleoyl-CoA + PPi in the endoplasmic reticulum. MAR02959 (EC 6.2.1.3), encoded by ACSL4 or ACSBG1 or ACSL3 or ACSBG2 or SLC27A2 or ACSL1 or ACSL6 or ACSL5 or MEIKIN. PMID 8584017. Closed in the default model.
- (9E)-octadecenoyl-CoA + AMP + PPi => ATP + CoA + elaidate in the endoplasmic reticulum. MAR02961 (EC 6.2.1.3), encoded by ACSL4 or ACSBG1 or ACSL3 or ACSBG2 or SLC27A2 or ACSL1 or ACSL6 or ACSL5 or MEIKIN. Closed in the default model.
- (13Z)-octadecenoic acid + ATP + CoA => (13Z)-octadecenoyl-CoA + AMP + PPi in the endoplasmic reticulum. MAR02962 (EC 6.2.1.3), encoded by ACSL4 or ACSBG1 or ACSL3 or ACSBG2 or SLC27A2 or ACSL1 or ACSL6 or ACSL5 or MEIKIN. Closed in the default model.
- AMP + cis-vaccenoyl-CoA + PPi => ATP + cis-vaccenic acid + CoA in the endoplasmic reticulum. MAR02963 (EC 6.2.1.3), encoded by ACSL4 or ACSBG1 or ACSL3 or ACSBG2 or SLC27A2 or ACSL1 or ACSL6 or ACSL5 or MEIKIN. Closed in the default model.
- (6Z,9Z)-octadecadienoic acid + ATP + CoA => (6Z,9Z)-octadecadienoyl-CoA + AMP + PPi in the endoplasmic reticulum. MAR02964 (EC 6.2.1.3), encoded by ACSL4 or ACSBG1 or ACSL3 or ACSBG2 or SLC27A2 or ACSL1 or ACSL6 or ACSL5 or MEIKIN. Closed in the default model.
- AMP + nonadecanoyl-CoA + PPi => ATP + CoA + nonadecylic acid in the endoplasmic reticulum. MAR02965 (EC 6.2.1.3), encoded by ACSL4 or ACSBG1 or ACSL3 or ACSBG2 or SLC27A2 or ACSL1 or ACSL6 or ACSL5 or MEIKIN. Closed in the default model.
- AMP + eicosanoyl-CoA + PPi => ATP + CoA + eicosanoate in the endoplasmic reticulum. MAR02966 (EC 6.2.1.3), encoded by ACSL4 or ACSBG1 or ACSL3 or ACSBG2 or SLC27A2 or ACSL1 or ACSL6 or ACSL5 or MEIKIN. Closed in the default model.
- (11Z)-eicosenoyl-CoA + AMP + PPi => ATP + cis-gondoic acid + CoA in the endoplasmic reticulum. MAR02967 (EC 6.2.1.3), encoded by ACSL4 or ACSBG1 or ACSL3 or ACSBG2 or SLC27A2 or ACSL1 or ACSL6 or ACSL5 or MEIKIN. Closed in the default model.
- (13Z)-eicosenoic acid + ATP + CoA => (13Z)-eicosenoyl-CoA + AMP + PPi in the endoplasmic reticulum. MAR02968 (EC 6.2.1.3), encoded by ACSL4 or ACSBG1 or ACSL3 or ACSBG2 or SLC27A2 or ACSL1 or ACSL6 or ACSL5 or MEIKIN. Closed in the default model.
- 9-eicosenoic acid + ATP + CoA => 9-eicosenoyl-CoA + AMP + PPi in the endoplasmic reticulum. MAR02969 (EC 6.2.1.3), encoded by ACSL4 or ACSBG1 or ACSL3 or ACSBG2 or SLC27A2 or ACSL1 or ACSL6 or ACSL5 or MEIKIN. Closed in the default model.
- (8Z,11Z)-eicosadienoyl-CoA + AMP + PPi => 8,11-eicosadienoic acid + ATP + CoA in the endoplasmic reticulum. MAR02970 (EC 6.2.1.3), encoded by ACSL4 or ACSBG1 or ACSL3 or ACSBG2 or SLC27A2 or ACSL1 or ACSL6 or ACSL5 or MEIKIN. Closed in the default model.
- (5Z,8Z,11Z)-eicosatrienoyl-CoA + AMP + PPi => ATP + CoA + mead acid in the endoplasmic reticulum. MAR02971 (EC 6.2.1.3), encoded by ACSL4 or ACSBG1 or ACSL3 or ACSBG2 or SLC27A2 or ACSL1 or ACSL6 or ACSL5 or MEIKIN. Closed in the default model.
- AMP + heneicosanoyl-CoA + PPi => ATP + CoA + henicosanoic acid in the endoplasmic reticulum. MAR02972 (EC 6.2.1.3), encoded by ACSL4 or ACSBG1 or ACSL3 or ACSBG2 or SLC27A2 or ACSL1 or ACSL6 or ACSL5 or MEIKIN. Closed in the default model.
- AMP + docosanoyl-CoA + PPi => ATP + behenic acid + CoA in the endoplasmic reticulum. MAR02973 (EC 6.2.1.3), encoded by ACSL4 or ACSBG1 or ACSL3 or ACSBG2 or SLC27A2 or ACSL1 or ACSL6 or ACSL5 or MEIKIN. Closed in the default model.
- (13Z)-docosenoyl-CoA + AMP + PPi => ATP + cis-erucic acid + CoA in the endoplasmic reticulum. MAR02974 (EC 6.2.1.3), encoded by ACSL4 or ACSBG1 or ACSL3 or ACSBG2 or SLC27A2 or ACSL1 or ACSL6 or ACSL5 or MEIKIN. Closed in the default model.
- (11Z)-docosenoyl-CoA + AMP + PPi => ATP + cis-cetoleic acid + CoA in the endoplasmic reticulum. MAR02975 (EC 6.2.1.3), encoded by ACSL4 or ACSBG1 or ACSL3 or ACSBG2 or SLC27A2 or ACSL1 or ACSL6 or ACSL5 or MEIKIN. Closed in the default model.
- AMP + PPi + tricosanoyl-CoA => ATP + CoA + tricosanoic acid in the endoplasmic reticulum. MAR02976 (EC 6.2.1.3), encoded by ACSL4 or ACSBG1 or ACSL3 or ACSBG2 or SLC27A2 or ACSL1 or ACSL6 or ACSL5 or MEIKIN. Closed in the default model.
- AMP + PPi + tetracosanoyl-CoA => ATP + CoA + lignocerate in the endoplasmic reticulum. MAR02977 (EC 6.2.1.3), encoded by ACSL4 or ACSBG1 or ACSL3 or ACSBG2 or SLC27A2 or ACSL1 or ACSL6 or ACSL5 or MEIKIN. Closed in the default model.
- (15Z)-tetracosenoyl-CoA + AMP + PPi => ATP + CoA + nervonic acid in the endoplasmic reticulum. MAR02978 (EC 6.2.1.3), encoded by ACSL4 or ACSBG1 or ACSL3 or ACSBG2 or SLC27A2 or ACSL1 or ACSL6 or ACSL5 or MEIKIN. Closed in the default model.
- AMP + hexacosanoyl-CoA + PPi => ATP + cerotic acid + CoA in the endoplasmic reticulum. MAR02979 (EC 6.2.1.3), encoded by ACSL4 or ACSBG1 or ACSL3 or ACSBG2 or SLC27A2 or ACSL1 or ACSL6 or ACSL5 or MEIKIN. Closed in the default model.
- AMP + hexacosenoyl-CoA + PPi => ATP + CoA + ximenic acid in the endoplasmic reticulum. MAR02980 (EC 6.2.1.3), encoded by ACSL4 or ACSBG1 or ACSL3 or ACSBG2 or SLC27A2 or ACSL1 or ACSL6 or ACSL5 or MEIKIN. Closed in the default model.
- AMP + linolenoyl-CoA + PPi => ATP + CoA + linolenate in the endoplasmic reticulum. MAR02981 (EC 6.2.1.3), encoded by ACSL4 or ACSBG1 or ACSL3 or ACSBG2 or SLC27A2 or ACSL1 or ACSL6 or ACSL5 or MEIKIN. Closed in the default model.
- (6Z,9Z,12Z,15Z)-octadecatetraenoyl-CoA + AMP + PPi => ATP + CoA + stearidonic acid in the endoplasmic reticulum. MAR02982 (EC 6.2.1.3), encoded by ACSL4 or ACSBG1 or ACSL3 or ACSBG2 or SLC27A2 or ACSL1 or ACSL6 or ACSL5 or MEIKIN. Closed in the default model.
- (8Z,11Z,14Z,17Z)-eicosatetraenoyl-CoA + AMP + PPi => ATP + CoA + omega-3-arachidonic acid in the endoplasmic reticulum. MAR02983 (EC 6.2.1.3), encoded by ACSL4 or ACSBG1 or ACSL3 or ACSBG2 or SLC27A2 or ACSL1 or ACSL6 or ACSL5 or MEIKIN. Closed in the default model.
- (5Z,8Z,11Z,14Z,17Z)-eicosapentaenoyl-CoA + AMP + PPi => ATP + CoA + EPA in the endoplasmic reticulum. MAR02984 (EC 6.2.1.3), encoded by ACSL4 or ACSBG1 or ACSL3 or ACSBG2 or SLC27A2 or ACSL1 or ACSL6 or ACSL5 or MEIKIN. PMID 10479480, 9784915, 10479480, 9784915. Closed in the default model.
- (7Z,10Z,13Z,16Z,19Z)-docosapentaenoyl-CoA + AMP + PPi => ATP + CoA + DPA in the endoplasmic reticulum. MAR02985 (EC 6.2.1.3), encoded by ACSL4 or ACSBG1 or ACSL3 or ACSBG2 or SLC27A2 or ACSL1 or ACSL6 or ACSL5 or MEIKIN. Closed in the default model.
- (9Z,12Z,15Z,18Z,21Z)-TPA + ATP + CoA => (9Z,12Z,15Z,18Z,21Z)-tetracosapentaenoyl-CoA + AMP + PPi in the endoplasmic reticulum. MAR02986 (EC 6.2.1.3), encoded by ACSL4 or ACSBG1 or ACSL3 or ACSBG2 or SLC27A2 or ACSL1 or ACSL6 or ACSL5 or MEIKIN. Closed in the default model.
- (6Z,9Z,12Z,15Z,18Z,21Z)-THA + ATP + CoA => (6Z,9Z,12Z,15Z,18Z,21Z)-tetracosahexaenoyl-CoA + AMP + PPi in the endoplasmic reticulum. MAR02987 (EC 6.2.1.3), encoded by ACSL4 or ACSBG1 or ACSL3 or ACSBG2 or SLC27A2 or ACSL1 or ACSL6 or ACSL5 or MEIKIN. PMID 9784915, 9784915. Closed in the default model.
- (4Z,7Z,10Z,13Z,16Z,19Z)-docosahexaenoyl-CoA + AMP + PPi => ATP + CoA + DHA in the endoplasmic reticulum. MAR02988 (EC 6.2.1.3), encoded by ACSL4 or ACSBG1 or ACSL3 or ACSBG2 or SLC27A2 or ACSL1 or ACSL6 or ACSL5 or MEIKIN. Closed in the default model.
- (11Z,14Z,17Z)-eicosatrienoic acid + ATP + CoA => (11Z,14Z,17Z)-eicosatrienoyl-CoA + AMP + PPi in the endoplasmic reticulum. MAR02989 (EC 6.2.1.3), encoded by ACSL4 or ACSBG1 or ACSL3 or ACSBG2 or SLC27A2 or ACSL1 or ACSL6 or ACSL5 or MEIKIN. Closed in the default model.
- 13,16,19-docosatrienoic acid + ATP + CoA => 13,16,19-docosatrienoyl-CoA + AMP + PPi in the endoplasmic reticulum. MAR02990 (EC 6.2.1.3), encoded by ACSL4 or ACSBG1 or ACSL3 or ACSBG2 or SLC27A2 or ACSL1 or ACSL6 or ACSL5 or MEIKIN. Closed in the default model.
- AMP + linoleoyl-CoA + PPi <=> ATP + CoA + linoleate in the endoplasmic reticulum. MAR02991 (EC 6.2.1.3), encoded by ACSL4 or ACSBG1 or ACSL3 or ACSBG2 or SLC27A2 or ACSL1 or ACSL6 or ACSL5 or MEIKIN. PMID 8584017.
- AMP + gamma-linolenoyl-CoA + PPi => ATP + CoA + gamma-linolenate in the endoplasmic reticulum. MAR02992 (EC 6.2.1.3), encoded by ACSL4 or ACSBG1 or ACSL3 or ACSBG2 or SLC27A2 or ACSL1 or ACSL6 or ACSL5 or MEIKIN. PMID 8584017. Closed in the default model.
- AMP + dihomo-gamma-linolenoyl-CoA + PPi <=> ATP + CoA + dihomo-gamma-linolenate in the endoplasmic reticulum. MAR02994 (EC 6.2.1.3), encoded by ACSL4 or ACSBG1 or ACSL3 or ACSBG2 or SLC27A2 or ACSL1 or ACSL6 or ACSL5 or MEIKIN.
- AMP + arachidonyl-CoA + PPi => arachidonate + ATP + CoA in the endoplasmic reticulum. MAR02996 (EC 6.2.1.3), encoded by ACSL4 or ACSBG1 or ACSL3 or ACSBG2 or SLC27A2 or ACSL1 or ACSL6 or ACSL5 or MEIKIN. PMID 8584017, 12525535, 11889465. Closed in the default model.
- (7Z,10Z,13Z,16Z)-docosatetraenoyl-CoA + AMP + PPi => adrenic acid + ATP + CoA in the endoplasmic reticulum. MAR02998 (EC 6.2.1.3), encoded by ACSL4 or ACSBG1 or ACSL3 or ACSBG2 or SLC27A2 or ACSL1 or ACSL6 or ACSL5 or MEIKIN. Closed in the default model.
- (9Z,12Z,15Z,18Z)-TTA + ATP + CoA => (9Z,12Z,15Z,18Z)-tetracosatetraenoyl-CoA + AMP + PPi in the endoplasmic reticulum. MAR02999 (EC 6.2.1.3), encoded by ACSL4 or ACSBG1 or ACSL3 or ACSBG2 or SLC27A2 or ACSL1 or ACSL6 or ACSL5 or MEIKIN. Closed in the default model.
- (6Z,9Z,12Z,15Z,18Z)-TPA + ATP + CoA => (6Z,9Z,12Z,15Z,18Z)-tetracosapentaenoyl-CoA + AMP + PPi in the endoplasmic reticulum. MAR03000 (EC 6.2.1.3), encoded by ACSL4 or ACSBG1 or ACSL3 or ACSBG2 or SLC27A2 or ACSL1 or ACSL6 or ACSL5 or MEIKIN. PMID 10479480, 9784915, 10479480, 9784915. Closed in the default model.
- (4Z,7Z,10Z,13Z,16Z)-DPA + ATP + CoA => (4Z,7Z,10Z,13Z,16Z)-docosapentaenoyl-CoA + AMP + PPi in the endoplasmic reticulum. MAR03001 (EC 6.2.1.3), encoded by ACSL4 or ACSBG1 or ACSL3 or ACSBG2 or SLC27A2 or ACSL1 or ACSL6 or ACSL5 or MEIKIN. Closed in the default model.
- (11Z,14Z)-eicosadienoic acid + ATP + CoA => (11Z,14Z)-eicosadienoyl-CoA + AMP + PPi in the endoplasmic reticulum. MAR03002 (EC 6.2.1.3), encoded by ACSL4 or ACSBG1 or ACSL3 or ACSBG2 or SLC27A2 or ACSL1 or ACSL6 or ACSL5 or MEIKIN. Closed in the default model.
- (13Z,16Z)-docosadienoic acid + ATP + CoA => (13Z,16Z)-docosadienoyl-CoA + AMP + PPi in the endoplasmic reticulum. MAR03003 (EC 6.2.1.3), encoded by ACSL4 or ACSBG1 or ACSL3 or ACSBG2 or SLC27A2 or ACSL1 or ACSL6 or ACSL5 or MEIKIN. Closed in the default model.